1263011.0 (lanl/friendlyNets): L-methionine biosynthesis I
Organism: Firmicutes bacterium CAG:238
3 reactions.
The model file names no subsystems; reactions are grouped by the subsystem or pathway that their identifiers have in BiGG, VMH, KEGG or MetaCyc, so a group may be only a fragment of its pathway.

reaction | equation | compartment | EC | gene rule | PMID
rxn42332_c0 | (2R)-2-azaniumyl-4-{[(2R)-2-azaniumyl-2-carboxylatoethyl]sulfanyl}butanoate → Homocysteine + Dehydroalanine | cytosol | - | - | -
rxn41492_c0 | Dehydroalanine → 2-iminiopropanoate | cytosol | - | - | -
rxn44493_c0 | H2O + 2-iminiopropanoate → NH3 + Pyruvate | cytosol | - | - | -